Rhodopirellula_europaea_6C_1 (AuReMe/HoloInteract): O-antigen building blocks biosynthesis (E. coli)
Organism: Rhodopirellula europaea 6C
3 reactions and 3 genes.
The model file names no subsystems; reactions are grouped by the subsystem or pathway that their identifiers have in BiGG, VMH, KEGG or MetaCyc, so a group may be only a fragment of its pathway.

1. D-fructose-6-phosphate amidotransferase (L-GLN-FRUCT-6-P-AMINOTRANS-RXN)
   β-D-fructofuranose 6-phosphate + L-glutamine <-> D-glucosamine 6-phosphate + L-glutamate  (cytosol)
   Genes: BSI__Clin_U_DA1__k141_140716_104

2. Acetyl-CoA:D-glucosamine-1-phosphate N-acetyltransferase (2.3.1.157-RXN)
   acetyl-CoA + α-D-glucosamine 1-phosphate -> N-acetyl-α-D-glucosamine 1-phosphate + coenzyme A + H+  (cytosol)
   Genes: BSI__Clin_U_DA1__k141_44837_32

3. UTP:N-acetyl-alpha-D-glucosamine-1-phosphate uridylyltransferase (NAG1P-URIDYLTRANS-RXN)
   UTP + N-acetyl-α-D-glucosamine 1-phosphate + H+ -> UDP-N-acetyl-α-D-glucosamine + diphosphate  (cytosol)
   Genes: (BSI__Clin_U_DA1__k141_44837_83) or (BSI__Clin_U_DA1__k141_44837_32)